One subsystem of SRR9220328.asm1 (Gibbons-Lab/2021_microbiome_course_data), a genome-scale metabolic model of an organism or community that the file does not name: 8 reactions and 2 genes.
The model file names no subsystems; reactions are grouped by the subsystem or pathway that their identifiers have in BiGG, VMH, KEGG or MetaCyc, so a group may be only a fragment of its pathway.

- ATP + 9 CoA + 7 FAD + 8 H2O + 8 NAD+ + Octadecenoate (n-C18:1) → 9 Acetyl-CoA + AMP + 7 FADH2 + 8 H+ + 8 NADH + Diphosphate in the cytosol. FAO10, encoded by k141_56_40.
- ATP + 8 CoA + 6 FAD + 7 H2O + Hexadecenoate (n-C16:1) + 7 NAD+ → 8 Acetyl-CoA + AMP + 6 FADH2 + 7 H+ + 7 NADH + Diphosphate in the cytosol. FAO11, encoded by k141_56_40.
- ATP + 8 CoA + 7 FAD + 7 H2O + Hexadecanoate (n-C16:0) + 7 NAD+ → 8 Acetyl-CoA + AMP + 7 FADH2 + 7 H+ + 7 NADH + Diphosphate in the cytosol. Fatty acid oxidation (n-C16:0), encoded by k141_56_40.
- ATP + 9 CoA + 8 FAD + 8 H2O + 8 NAD+ + Octadecanoate (n-C18:0) → 9 Acetyl-CoA + AMP + 8 FADH2 + 8 H+ + 8 NADH + Diphosphate in the cytosol. Fatty acid oxidation (octadecanoate), encoded by k141_56_40.
- 3 H+ + Malonyl CoA + 2 NADPH + Octanoate (n-C8:0) → CO2 + CoA + Decanoate (n-C10:0) + H2O + 2 NADP+ in the cytosol. Fatty acid synthase  n C100 (EC 2.3.1.85), no gene assigned.
- Decanoate (n-C10:0) + 3 H+ + Malonyl CoA + 2 NADPH → CO2 + CoA + Dodecanoate (n-C12:0) + H2O + 2 NADP+ in the cytosol. Fatty acid synthase  n C120 (EC 2.3.1.85), no gene assigned.
- Dodecanoate (n-C12:0) + 3 H+ + Malonyl CoA + 2 NADPH → CO2 + CoA + H2O + 2 NADP+ + Tetradecanoate (n-C14:0) in the cytosol. Fatty acid synthase  n C140 (EC 2.3.1.85), encoded by k141_38_15.
- ATP + 7 CoA + 6 FAD + 6 H2O + 6 NAD+ + Tetradecanoate (n-C14:0) → 7 Acetyl-CoA + AMP + 6 FADH2 + 6 H+ + 6 NADH + Diphosphate in the cytosol. Fatty acid oxidation (tetradecanoate), encoded by k141_56_40.

Genes: k141_56_40, k141_38_15

Subsystem: Fatty Acid Metabolism